One subsystem of 2702.327 (emmamglass/bacterialvaginosis_interactions), a genome-scale metabolic model of Gardnerella vaginalis: 15 reactions and 16 genes.
The model file names no subsystems; reactions are grouped by the subsystem or pathway that their identifiers have in BiGG, VMH, KEGG or MetaCyc, so a group may be only a fragment of its pathway.
Identifiers like gvg:HMPREF0421_20379 are KEGG genes, often of other species, which seem to stand in for this genome's matching genes.

1. 5'-methylthioadenosine nucleosidase, EC 3.2.2.16, 3.2.2.9
   5-Methylthioadenosine + H2O ⇌ 5-Methylthio-D-ribose + Adenine  (cytosol)
   Genes: gvg:HMPREF0421_20379 or gvg:HMPREF0421_20349

2. S-Adenosyl-L-homocysteine homocysteinylribohydrolase, EC 3.2.2.9
   S-Adenosyl-homocysteine + H2O ⇌ S-Ribosylhomocysteine + Adenine  (cytosol)
   Genes: gvg:HMPREF0421_20379 or gvg:HMPREF0421_20349

3. S-(5-deoxy-D-ribos-5-yl)-L-homocysteine homocysteine-lyase[(4S)-4,5-dihydroxypentan-2,3-dione-forming], EC 4.4.1.21
   S-Ribosylhomocysteine → N-(3-Oxododecanoyl)homoserine lactone + Homocysteine  (cytosol)
   Genes: gvg:HMPREF0421_20913

4. ADENOSYLHOMOCYSTEINASE-RXN, EC 3.3.1.1
   H2O + S-Adenosyl-homocysteine ⇌ Homocysteine + Adenosine  (cytosol)
   Genes: gvh:HMPREF9231_1173

5. 5-Methyltetrahydropteroyltriglutamate---Homocysteine S-Methyltransferase, EC 2.1.1.14
   5-Methyltetrahydropteroyltri-L-glutamate + Homocysteine → Tetrahydropteroyltri-L-glutamate + L-Methionine  (cytosol)
   Genes: gvh:HMPREF9231_0819

6. Methionine Adenosyltransferase, EC 2.5.1.6
   L-Methionine + H2O + ATP → Phosphate + PPi + S-Adenosyl-L-methionine + H+  (cytosol)
   Genes: gvg:HMPREF0421_20762

7. DNA (cytosine-5-)-methyltransferase, EC 2.1.1.37
   DNA cytosine + S-Adenosyl-L-methionine ⇌ DNA 5-methylcytosine + S-Adenosyl-homocysteine + H+  (cytosol)
   Genes: ank:AnaeK_3948

8. 5-Methyltetrahydrofolate:L-homocysteine S-methyltransferase, EC 2.1.1.13
   Homocysteine + 5-Methyltetrahydrofolate ⇌ L-Methionine + Tetrahydrofolate  (cytosol)
   Genes: daa:AKL17_2636

9. Serine Acetyltransferase, EC 2.3.1.30
   Acetyl-CoA + L-Serine ⇌ CoA + O-Acetyl-L-serine  (cytosol)
   Genes: mpl:Mpal_1220 or gvh:HMPREF9231_0552

10. Cysteine Synthase, EC 2.5.1.47, 2.5.1.65
   H2S + O-Acetyl-L-serine → Acetate + L-Cysteine  (cytosol)
   Genes: gvg:HMPREF0421_21031 or pfla:Pflav_073950

11. CGT, EC 2.6.1.1, 2.6.1.3
   Mercaptopyruvate + L-Glutamate ⇌ 2-Oxoglutarate + L-Cysteine  (cytosol)
   Genes: gvh:HMPREF9231_1230

12. L-Cysteate:2-oxoglutarate aminotransferase, EC 2.6.1.1
   L-Cysteate + 2-Oxoglutarate ⇌ 3-Sulfopyruvate + L-Glutamate  (cytosol)
   Genes: gvh:HMPREF9231_1230

13. 3-Sulfino-L-Alanine:2-Oxoglutarate Aminotransferase, EC 2.6.1.1
   3-Sulfinoalanine + 2-Oxoglutarate ⇌ 3-Sulfinopyruvate + L-Glutamate  (cytosol)
   Genes: gvh:HMPREF9231_1230

14. L-Serine hydro-lyase (deaminating), EC 4.3.1.17
   L-Serine ⇌ Dehydroalanine + H2O  (cytosol)
   Genes: gvg:HMPREF0421_20456

15. 3-Mercaptolactate:NAD+ oxidoreductase, EC 1.1.1.27
   3-Mercaptolactate + NAD ⇌ NADH + H+ + Mercaptopyruvate  (cytosol)
   Genes: gvg:HMPREF0421_20527 or gvh:HMPREF9231_0845

Genes: gvg:HMPREF0421_20379, gvg:HMPREF0421_20349, gvg:HMPREF0421_21031, pfla:Pflav_073950, gvg:HMPREF0421_20913, mpl:Mpal_1220, gvh:HMPREF9231_0552, ank:AnaeK_3948, gvh:HMPREF9231_1173, gvh:HMPREF9231_1230, gvg:HMPREF0421_20762, gvg:HMPREF0421_20456, gvg:HMPREF0421_20527, gvh:HMPREF9231_0845, gvh:HMPREF9231_0819, daa:AKL17_2636

Subsystem: Cysteine and methionine metabolism